A KEGG organism pathway
Organism: Virgibacillus sp. MSP4-1 (Prokaryotes > Bacteria > Bacilli > Virgibacillus) (part 3 of 7)
Projected from a reference pathway through KEGG orthologs, so not all of it need apply to this organism.

Reaction sequence 22:
4) CTP <=> CDP. ATP + CDP <=> ADP + CTP (R00570, EC 2.7.4.6). Catalysed by nucleoside-diphosphate kinase: GWK91_06325.

Reaction sequence 23:
1) L-Aspartate <=> 4-Phospho-L-aspartate. Reaction R00480 (dapG, GWK91_06905), as in step 1 of reaction sequence 12.
2) 4-Phospho-L-aspartate <=> L-Aspartate 4-semialdehyde. Reaction R02291 (asd), as in step 2 of reaction sequence 12.
3) L-Aspartate 4-semialdehyde <=> L-2,4-Diaminobutanoate. L-Glutamate + L-Aspartate 4-semialdehyde <=> 2-Oxoglutarate + L-2,4-Diaminobutanoate (R06977, EC 2.6.1.76). Catalysed by diaminobutyrate-2-oxoglutarate transaminase: ectB (GWK91_12300).
4) L-2,4-Diaminobutanoate <=> N(gamma)-Acetyldiaminobutyrate. L-2,4-Diaminobutanoate + Acetyl-CoA <=> N(gamma)-Acetyldiaminobutyrate + CoA (R06978, EC 2.3.1.178). Catalysed by L-2,4-diaminobutyric acid acetyltransferase: ectA (GWK91_12295).
5) N(gamma)-Acetyldiaminobutyrate <=> Ectoine. N(gamma)-Acetyldiaminobutyrate <=> H2O + Ectoine (R06979, EC 4.2.1.108). Catalysed by L-ectoine synthase: GWK91_12305.

Reaction sequence 24:
1) L-Valine <=> 3-Methyl-2-oxobutanoic acid. Reaction R01214 (ilvE), as in step 5 of reaction sequence 6.
2) 3-Methyl-2-oxobutanoic acid <=> 2-Dehydropantoate. 5,10-Methylenetetrahydrofolate + 3-Methyl-2-oxobutanoic acid + H2O <=> Tetrahydrofolate + 2-Dehydropantoate (R01226, EC 2.1.2.11). Catalysed by 3-methyl-2-oxobutanoate hydroxymethyltransferase: panB (GWK91_06200).
3) 2-Dehydropantoate <=> (R)-Pantoate. (R)-Pantoate + NADP+ <=> 2-Dehydropantoate + NADPH + H+ (R02472, EC 1.1.1.169). Catalysed by 2-dehydropantoate 2-reductase: GWK91_00520, GWK91_04010, GWK91_10825.
4) New starting compound: L-Aspartate <=> beta-Alanine. L-Aspartate <=> beta-Alanine + CO2 (R00489, EC 4.1.1.11). Catalysed by aspartate 1-decarboxylase: GWK91_06190.
5) (R)-Pantoate + beta-Alanine <=> Pantothenate. ATP + (R)-Pantoate + beta-Alanine <=> AMP + Diphosphate + Pantothenate (R02473, EC 6.3.2.1). Catalysed by pantoate--beta-alanine ligase: GWK91_06195.

Reaction sequence 25:
1) Pantothenate <=> D-4'-Phosphopantothenate. ATP + Pantothenate <=> ADP + D-4'-Phosphopantothenate (R03018, EC 2.7.1.33). Catalysed by type I pantothenate kinase: GWK91_06715.
2) D-4'-Phosphopantothenate <=> (R)-4'-Phosphopantothenoyl-L-cysteine. CTP + D-4'-Phosphopantothenate + L-Cysteine <=> CMP + Diphosphate + (R)-4'-Phosphopantothenoyl-L-cysteine (R04231, EC 6.3.2.5). Catalysed by phosphopantothenoylcysteine decarboxylase / phosphopantothenate---cysteine ligase: coaBC (GWK91_04220).
3) (R)-4'-Phosphopantothenoyl-L-cysteine <=> Pantetheine 4'-phosphate. (R)-4'-Phosphopantothenoyl-L-cysteine <=> Pantetheine 4'-phosphate + CO2 (R03269, EC 4.1.1.36). Catalysed by phosphopantothenoylcysteine decarboxylase / phosphopantothenate---cysteine ligase: coaBC.
4) Pantetheine 4'-phosphate <=> Dephospho-CoA. ATP + Pantetheine 4'-phosphate <=> Diphosphate + Dephospho-CoA (R03035, EC 2.7.7.3). Catalysed by pantetheine-phosphate adenylyltransferase: coaD (GWK91_03960).
5) Dephospho-CoA <=> CoA. ATP + Dephospho-CoA <=> ADP + CoA (R00130, EC 2.7.1.24). Catalysed by dephospho-CoA kinase: GWK91_08485.

Reaction sequence 26:
1) GTP <=> (8S)-3',8-Cyclo-7,8-dihydroguanosine 5'-triphosphate. GTP + S-Adenosyl-L-methionine + Reduced acceptor <=> (8S)-3',8-Cyclo-7,8-dihydroguanosine 5'-triphosphate + 5'-Deoxyadenosine + L-Methionine + Acceptor (R09394, EC 4.1.99.22). Catalysed by GTP 3',8-cyclase: moaA (GWK91_05795), moaA (GWK91_14270).
2) (8S)-3',8-Cyclo-7,8-dihydroguanosine 5'-triphosphate <=> Precursor Z. (8S)-3',8-Cyclo-7,8-dihydroguanosine 5'-triphosphate + H2O <=> Precursor Z + Diphosphate (R11372, EC 4.6.1.17). Catalysed by cyclic pyranopterin monophosphate synthase: moaC (GWK91_02980).
3) Precursor Z <=> Molybdopterin. Precursor Z + 2 Thiocarboxy-[sulfur-carrier protein] <=> Molybdopterin + 2 Sulfur-carrier protein (R09395, EC 2.8.1.12). Catalysed by molybdopterin synthase catalytic subunit: GWK91_02970.
4) Molybdopterin <=> Adenylated molybdopterin. ATP + Molybdopterin <=> Diphosphate + Adenylated molybdopterin (R09726, EC 2.7.7.75). Catalysed by molybdopterin adenylyltransferase: GWK91_03055.
5) Adenylated molybdopterin <=> Molybdoenzyme molybdenum cofactor. Adenylated molybdopterin + Molybdate <=> Molybdoenzyme molybdenum cofactor + AMP + H2O (R09735, EC 2.10.1.1). Catalysed by molybdopterin molybdotransferase: GWK91_03060.

Reaction sequence 27:
1) IMP <=> N6-(1,2-Dicarboxyethyl)-AMP. GTP + IMP + L-Aspartate <=> GDP + Orthophosphate + N6-(1,2-Dicarboxyethyl)-AMP (R01135, EC 6.3.4.4). Catalysed by adenylosuccinate synthase: GWK91_13010.
2) N6-(1,2-Dicarboxyethyl)-AMP <=> AMP. N6-(1,2-Dicarboxyethyl)-AMP <=> Fumarate + AMP (R01083, EC 4.3.2.2). Catalysed by adenylosuccinate lyase: purB (GWK91_15295).
3) AMP <=> ADP. ATP + AMP <=> 2 ADP (R00127, EC 2.7.4.3). Catalysed by adenylate kinase: GWK91_13930.
4) ADP <=> ATP. ATP + NDP <=> ADP + Nucleoside triphosphate (R00331, EC 2.7.4.6). Catalysed by nucleoside-diphosphate kinase: GWK91_06325.

Reaction sequence 28:
1) Glycine + Lipoylprotein <=> [Protein]-S8-aminomethyldihydrolipoyllysine + CO2 (R03425, EC 1.4.4.2). Catalysed by glycine cleavage system P protein (glycine dehydrogenase) subunit 1: GWK91_07150; glycine cleavage system P protein (glycine dehydrogenase) subunit 2: GWK91_07145.
2) [Protein]-S8-aminomethyldihydrolipoyllysine + Tetrahydrofolate <=> Dihydrolipoylprotein + 5,10-Methylenetetrahydrofolate + Ammonia (R04125, EC 2.1.2.10). Catalysed by glycine cleavage system T protein (aminomethyltransferase): gcvT (GWK91_07155).
3) Dihydrolipoylprotein <=> Lipoylprotein. Dihydrolipoylprotein + NAD+ <=> Lipoylprotein + NADH + H+ (R03815, EC 1.8.1.4). Catalysed by dihydrolipoyl dehydrogenase: lpdA.
4) From the substrate of step 2: Glycine + Tetrahydrofolate <=> Ammonia + 5,10-Methylenetetrahydrofolate. Glycine + Tetrahydrofolate + NAD+ <=> 5,10-Methylenetetrahydrofolate + Ammonia + CO2 + NADH + H+ (R01221, EC 1.4.1.27). Catalysed by glycine cleavage system P protein (glycine dehydrogenase) subunit 1: GWK91_07150; glycine cleavage system P protein (glycine dehydrogenase) subunit 2: GWK91_07145; dihydrolipoyl dehydrogenase: lpdA; glycine cleavage system T protein (aminomethyltransferase): gcvT; glycine cleavage system H protein: gcvH (GWK91_09415).

Reaction sequence 29:
1) D-Galactose <=> alpha-D-Galactose (R10619, EC 5.1.3.3). Catalysed by aldose 1-epimerase: GWK91_02445.
2) alpha-D-Galactose <=> alpha-D-Galactose 1-phosphate. ATP + alpha-D-Galactose <=> ADP + alpha-D-Galactose 1-phosphate (R01092, EC 2.7.1.6). Catalysed by galactokinase: GWK91_10330.
3) alpha-D-Galactose 1-phosphate + UDP-glucose <=> UDP-alpha-D-galactose + D-Glucose 1-phosphate. UDP-glucose + alpha-D-Galactose 1-phosphate <=> D-Glucose 1-phosphate + UDP-alpha-D-galactose (R00955, EC 2.7.7.12). Catalysed by UDPglucose--hexose-1-phosphate uridylyltransferase: galT (GWK91_10320).
4) UDP-alpha-D-galactose <=> UDP-glucose. UDP-glucose <=> UDP-alpha-D-galactose (R00291, EC 5.1.3.2). Catalysed by UDP-glucose 4-epimerase: galE (GWK91_10325).

Reaction sequence 30:
1) 3-Methyl-2-oxobutanoic acid + Acetyl-CoA <=> alpha-Isopropylmalate. alpha-Isopropylmalate + CoA <=> Acetyl-CoA + 3-Methyl-2-oxobutanoic acid + H2O (R01213, EC 2.3.3.13). Catalysed by 2-isopropylmalate synthase: GWK91_14620.
2) alpha-Isopropylmalate => (2R,3S)-3-Isopropylmalate. alpha-Isopropylmalate <=> 2-Isopropylmaleate + H2O (R03968, EC 4.2.1.33). Catalysed by 3-isopropylmalate/(R)-2-methylmalate dehydratase large subunit: leuC (GWK91_14630); 3-isopropylmalate/(R)-2-methylmalate dehydratase small subunit: leuD (GWK91_14635). Then: (2R,3S)-3-Isopropylmalate <=> 2-Isopropylmaleate + H2O (R04001, EC 4.2.1.33). Catalysed by 3-isopropylmalate/(R)-2-methylmalate dehydratase large subunit: leuC; 3-isopropylmalate/(R)-2-methylmalate dehydratase small subunit: leuD.
3) (2R,3S)-3-Isopropylmalate <=> 4-Methyl-2-oxopentanoate. (2R,3S)-3-Isopropylmalate + NAD+ <=> (2S)-2-Isopropyl-3-oxosuccinate + NADH + H+ (R04426, EC 1.1.1.85). Catalysed by 3-isopropylmalate dehydrogenase: leuB (GWK91_14625). Then: 4-Methyl-2-oxopentanoate + CO2 <=> (2S)-2-Isopropyl-3-oxosuccinate (R01652). Non-enzymatic.

Reaction sequence 31 (genes listed for only part of it):
1) Acetyl-CoA <=> Malonyl-CoA. ATP + Acetyl-CoA + HCO3- <=> ADP + Orthophosphate + Malonyl-CoA (R00742, EC 6.4.1.2). Catalysed by acetyl-CoA carboxylase, biotin carboxylase subunit: GWK91_03045, accC (GWK91_07055); acetyl-CoA carboxylase carboxyl transferase subunit alpha: accA (GWK91_08570); acetyl-CoA carboxylase carboxyl transferase subunit beta: GWK91_08575; acetyl-CoA carboxylase biotin carboxyl carrier protein: GWK91_03000, GWK91_05120, accB (GWK91_07060).
2) Malonyl-CoA <=> Malonyl-[acyl-carrier protein]. Malonyl-CoA + Acyl-carrier protein <=> CoA + Malonyl-[acyl-carrier protein] (R01626, EC 2.3.1.39). Catalysed by [acyl-carrier-protein] S-malonyltransferase: fabD (GWK91_04310).
3) From the substrate of step 1: Acetyl-CoA <=> Acetyl-[acyl-carrier protein]. Reaction R01624. No gene is listed for this step.
4) Acetyl-[acyl-carrier protein] + Malonyl-[acyl-carrier protein] <=> Acetoacetyl-[acp]. Reaction R04355 (fabF), as in step 1 of reaction sequence 1.
- Alternative to steps 3-4: Acetyl-CoA + Malonyl-[acyl-carrier protein] <=> Acetoacetyl-[acp]. Acetyl-CoA + Malonyl-[acyl-carrier protein] <=> Acetoacetyl-[acp] + CoA + CO2 (R10707, EC 2.3.1.180). Catalysed by 3-oxoacyl-[acyl-carrier-protein] synthase III: GWK91_01320, GWK91_10640.

Reaction sequence 32:
1) D-Glucose 1-phosphate <=> dTDP-glucose. dTTP + D-Glucose 1-phosphate <=> Diphosphate + dTDP-glucose (R02328, EC 2.7.7.24). Catalysed by glucose-1-phosphate thymidylyltransferase: rfbA (GWK91_11115).
2) dTDP-glucose <=> dTDP-4-oxo-6-deoxy-D-glucose. dTDP-glucose <=> dTDP-4-oxo-6-deoxy-D-glucose + H2O (R06513, EC 4.2.1.46). Catalysed by dTDP-glucose 4,6-dehydratase: rfbB (GWK91_11100).
3) dTDP-4-oxo-6-deoxy-D-glucose <=> dTDP-4-dehydro-beta-L-rhamnose (R06514, EC 5.1.3.13). Catalysed by dTDP-4-dehydrorhamnose 3,5-epimerase: rfbC (GWK91_11110).
4) dTDP-4-dehydro-beta-L-rhamnose <=> dTDP-L-rhamnose. dTDP-L-rhamnose + NADP+ <=> dTDP-4-dehydro-beta-L-rhamnose + NADPH + H+ (R02777, EC 1.1.1.133). Catalysed by dTDP-4-dehydrorhamnose reductase: rfbD (GWK91_11105).

Reaction sequence 33:
1) UDP-N-acetyl-alpha-D-glucosamine <=> UDP-2-acetamido-2,6-dideoxy-beta-L-arabino-hexos-4-ulose. UDP-N-acetyl-alpha-D-glucosamine <=> UDP-2-acetamido-2,6-dideoxy-beta-L-arabino-hexos-4-ulose + H2O (R09697, EC 4.2.1.115). Catalysed by UDP-N-acetylglucosamine 4,6-dehydratase: GWK91_11150.
2) UDP-2-acetamido-2,6-dideoxy-beta-L-arabino-hexos-4-ulose <=> UDP-2-acetamido-2,6-dideoxy-beta-L-lyxo-4-hexulose (R12553, EC 1.1.1.367). Catalysed by UDP-2-acetamido-2,6-beta-L-arabino-hexul-4-ose reductase: GWK91_11145.
3) UDP-2-acetamido-2,6-dideoxy-beta-L-lyxo-4-hexulose <=> UDP-2-acetamido-2,6-dideoxy-beta-L-talose. UDP-2-acetamido-2,6-dideoxy-beta-L-lyxo-4-hexulose + NADPH + H+ <=> UDP-2-acetamido-2,6-dideoxy-beta-L-talose + NADP+ (R12552, EC 1.1.1.367). Catalysed by UDP-2-acetamido-2,6-beta-L-arabino-hexul-4-ose reductase: GWK91_11145.
4) UDP-2-acetamido-2,6-dideoxy-beta-L-talose <=> UDP-N-acetyl-beta-L-fucosamine (R10676, EC 5.1.3.28). Catalysed by UDP-N-acetyl-L-fucosamine synthase: GWK91_11140.

Reaction sequence 34:
1) L-Ornithine <=> L-Glutamate 5-semialdehyde. L-Ornithine + 2-Oxoglutarate <=> L-Glutamate 5-semialdehyde + L-Glutamate (R00667, EC 2.6.1.13). Catalysed by ornithine--oxo-acid transaminase: GWK91_01195.
2) L-Glutamate 5-semialdehyde <=> (S)-1-Pyrroline-5-carboxylate. L-Glutamate 5-semialdehyde <=> (S)-1-Pyrroline-5-carboxylate + H2O (R03314). Non-enzymatic.
3) (S)-1-Pyrroline-5-carboxylate <=> L-Proline. L-Proline + NAD+ <=> (S)-1-Pyrroline-5-carboxylate + NADH + H+ (R01248, EC 1.5.1.2). Catalysed by pyrroline-5-carboxylate reductase: proC (GWK91_13225). Alternatively: L-Proline + NADP+ <=> (S)-1-Pyrroline-5-carboxylate + NADPH + H+ (R01251, EC 1.5.1.2). Catalysed by pyrroline-5-carboxylate reductase: proC.
4) L-Proline <=> (S)-1-Pyrroline-5-carboxylate. L-Proline + Quinone <=> (S)-1-Pyrroline-5-carboxylate + Hydroquinone (R01253, EC 1.5.5.2). Catalysed by proline dehydrogenase: GWK91_02535.

Reaction sequence 35:
1) 5-(2-Hydroxyethyl)-4-methylthiazole <=> 4-Methyl-5-(2-phosphooxyethyl)thiazole. ATP + 5-(2-Hydroxyethyl)-4-methylthiazole <=> ADP + 4-Methyl-5-(2-phosphooxyethyl)thiazole (R04448, EC 2.7.1.50). Catalysed by hydroxyethylthiazole kinase: thiM (GWK91_02555).
2) New starting compound: 4-Amino-5-hydroxymethyl-2-methylpyrimidine <=> 4-Amino-2-methyl-5-(phosphooxymethyl)pyrimidine. ATP + 4-Amino-5-hydroxymethyl-2-methylpyrimidine <=> ADP + 4-Amino-2-methyl-5-(phosphooxymethyl)pyrimidine (R03471, EC 2.7.1.49). Catalysed by hydroxymethylpyrimidine/phosphomethylpyrimidine kinase: thiD (GWK91_02560).
3) 4-Amino-2-methyl-5-(phosphooxymethyl)pyrimidine <=> 4-Amino-5-hydroxymethyl-2-methylpyrimidine diphosphate. ATP + 4-Amino-2-methyl-5-(phosphooxymethyl)pyrimidine <=> ADP + 4-Amino-5-hydroxymethyl-2-methylpyrimidine diphosphate (R04509, EC 2.7.4.7). Catalysed by hydroxymethylpyrimidine/phosphomethylpyrimidine kinase: thiD.
4) 4-Amino-5-hydroxymethyl-2-methylpyrimidine diphosphate + 4-Methyl-5-(2-phosphooxyethyl)thiazole <=> Thiamin monophosphate. 4-Amino-5-hydroxymethyl-2-methylpyrimidine diphosphate + 4-Methyl-5-(2-phosphooxyethyl)thiazole <=> Diphosphate + Thiamin monophosphate (R03223, EC 2.5.1.3). Catalysed by thiamine-phosphate pyrophosphorylase: GWK91_02565.

Reaction sequence 36:
1) Dimethylallyl diphosphate + Isopentenyl diphosphate <=> Geranyl diphosphate. Dimethylallyl diphosphate + Isopentenyl diphosphate <=> Diphosphate + Geranyl diphosphate (R01658, EC 2.5.1.1). Catalysed by geranylgeranyl diphosphate synthase, type II: GWK91_07025.
2) Geranyl diphosphate + Isopentenyl diphosphate <=> trans,trans-Farnesyl diphosphate. Geranyl diphosphate + Isopentenyl diphosphate <=> Diphosphate + trans,trans-Farnesyl diphosphate (R02003, EC 2.5.1.10). Catalysed by geranylgeranyl diphosphate synthase, type II: GWK91_07025.
3) trans,trans-Farnesyl diphosphate + Isopentenyl diphosphate <=> Geranylgeranyl diphosphate. trans,trans-Farnesyl diphosphate + Isopentenyl diphosphate <=> Diphosphate + Geranylgeranyl diphosphate (R02061, EC 2.5.1.29). Catalysed by geranylgeranyl diphosphate synthase, type II: GWK91_07025.

Reaction sequence 37:
1) L-Glutamate <=> L-Glutamyl 5-phosphate. ATP + L-Glutamate <=> ADP + L-Glutamyl 5-phosphate (R00239, EC 2.7.2.11). Catalysed by glutamate 5-kinase: GWK91_15060.
2) L-Glutamyl 5-phosphate <=> L-Glutamate 5-semialdehyde. L-Glutamate 5-semialdehyde + Orthophosphate + NADP+ <=> L-Glutamyl 5-phosphate + NADPH + H+ (R03313, EC 1.2.1.41). Catalysed by glutamate-5-semialdehyde dehydrogenase: GWK91_15065.
3) L-Glutamate 5-semialdehyde <=> (S)-1-Pyrroline-5-carboxylate. L-Glutamate 5-semialdehyde <=> (S)-1-Pyrroline-5-carboxylate + H2O (R03314). Non-enzymatic.
4) (S)-1-Pyrroline-5-carboxylate <=> L-Proline. Reaction R01251 (proC), as in step 3 of reaction sequence 34.

Reaction sequence 38:
1) alpha-D-Glucose <=> alpha-D-Glucose 6-phosphate. Reaction R01786 (GWK91_07250), as in step 1 of reaction sequence 7.
2) alpha-D-Glucose 6-phosphate <=> D-Glucose 1-phosphate. D-Glucose 1-phosphate <=> alpha-D-Glucose 6-phosphate (R00959, EC 5.4.2.2). Catalysed by phosphoglucomutase: GWK91_10400.
3) D-Glucose 1-phosphate <=> UDP-glucose. UTP + D-Glucose 1-phosphate <=> Diphosphate + UDP-glucose (R00289, EC 2.7.7.9). Catalysed by UTP--glucose-1-phosphate uridylyltransferase: galU (GWK91_11180), galU (GWK91_11260), galU (GWK91_11410).

Reaction sequence 39:
1) Choline <=> Betaine aldehyde. Choline + Acceptor <=> Betaine aldehyde + Reduced acceptor (R01025, EC 1.1.99.1). Catalysed by choline dehydrogenase: betA (GWK91_15090).
2) Betaine aldehyde <=> Betaine. Betaine aldehyde + NAD+ + H2O <=> Betaine + NADH + 2 H+ (R02565, EC 1.2.1.8). Catalysed by betaine-aldehyde dehydrogenase: betB (GWK91_01825). Alternatively: Betaine aldehyde + NADP+ + H2O <=> Betaine + NADPH + 2 H+ (R02566, EC 1.2.1.8). Catalysed by betaine-aldehyde dehydrogenase: betB.

Reaction sequence 40:
1) Pyruvate + Thiamin diphosphate => 2-(alpha-Hydroxyethyl)thiamine diphosphate. Pyruvate + Thiamin diphosphate <=> 2-(alpha-Hydroxyethyl)thiamine diphosphate + CO2 (R00014, EC 1.2.4.1, 2.2.1.6). Catalysed by pyruvate dehydrogenase E1 component subunit alpha: pdhA (GWK91_03740); pyruvate dehydrogenase E1 component subunit beta: GWK91_03745; acetolactate synthase I/II/III large subunit: GWK91_01645, GWK91_11940, ilvB; acetolactate synthase I/III small subunit: ilvN.
2) 2-(alpha-Hydroxyethyl)thiamine diphosphate + Enzyme N6-(lipoyl)lysine <=> [Dihydrolipoyllysine-residue acetyltransferase] S-acetyldihydrolipoyllysine + Thiamin diphosphate (R03270, EC 1.2.4.1). Catalysed by pyruvate dehydrogenase E1 component subunit alpha: pdhA; pyruvate dehydrogenase E1 component subunit beta: GWK91_03745.
3) [Dihydrolipoyllysine-residue acetyltransferase] S-acetyldihydrolipoyllysine => Acetyl-CoA + Enzyme N6-(dihydrolipoyl)lysine. Acetyl-CoA + Enzyme N6-(dihydrolipoyl)lysine <=> CoA + [Dihydrolipoyllysine-residue acetyltransferase] S-acetyldihydrolipoyllysine (R02569, EC 2.3.1.12). Catalysed by pyruvate dehydrogenase E2 component (dihydrolipoyllysine-residue acetyltransferase): GWK91_03750.
- Alternative to steps 1-3: Pyruvate <=> Acetyl-CoA. Pyruvate + CoA + NAD+ <=> Acetyl-CoA + CO2 + NADH + H+ (R00209, EC 1.2.1.104). Catalysed by pyruvate dehydrogenase E1 component subunit alpha: pdhA; pyruvate dehydrogenase E1 component subunit beta: GWK91_03745; dihydrolipoyl dehydrogenase: lpdA; pyruvate dehydrogenase E2 component (dihydrolipoyllysine-residue acetyltransferase): GWK91_03750. Alternatively: 2 Reduced ferredoxin + Acetyl-CoA + CO2 + 2 H+ <=> 2 Oxidized ferredoxin + Pyruvate + CoA (R01196, EC 1.2.7.11). Catalysed by 2-oxoglutarate/2-oxoacid ferredoxin oxidoreductase subunit alpha: GWK91_04865; 2-oxoglutarate/2-oxoacid ferredoxin oxidoreductase subunit beta: GWK91_04870.
4) Enzyme N6-(dihydrolipoyl)lysine <=> Enzyme N6-(lipoyl)lysine. Reaction R07618 (lpdA), as in step 6 of reaction sequence 3.

Reaction sequence 41:
1) Carbamoyl phosphate + L-Ornithine <=> L-Citrulline. Carbamoyl phosphate + L-Ornithine <=> Orthophosphate + L-Citrulline (R01398, EC 2.1.3.3). Catalysed by ornithine carbamoyltransferase: argF (GWK91_07880).
2) L-Citrulline + L-Aspartate <=> N-(L-Arginino)succinate. ATP + L-Citrulline + L-Aspartate <=> AMP + Diphosphate + N-(L-Arginino)succinate (R01954, EC 6.3.4.5). Catalysed by argininosuccinate synthase: GWK91_07860.
3) N-(L-Arginino)succinate <=> L-Arginine + Fumarate. N-(L-Arginino)succinate <=> Fumarate + L-Arginine (R01086, EC 4.3.2.1). Catalysed by argininosuccinate lyase: argH (GWK91_07865).

Reaction sequence 42:
1) L-Serine <=> O-Acetyl-L-serine. L-Serine + Acetyl-CoA <=> O-Acetyl-L-serine + CoA (R00586, EC 2.3.1.30). Catalysed by serine O-acetyltransferase: cysE (GWK91_13710).
2) O-Acetyl-L-serine + Hydrogen sulfide <=> L-Cysteine. O-Acetyl-L-serine + Hydrogen sulfide <=> L-Cysteine + Acetate (R00897, EC 2.5.1.47). Catalysed by cysteine synthase: cysK (GWK91_12145), cysK (GWK91_13560).

Reaction sequence 43:
1) Acetyl-CoA <=> Acetyl phosphate. Acetyl-CoA + Orthophosphate <=> CoA + Acetyl phosphate (R00230, EC 2.3.1.8). Catalysed by phosphate acetyltransferase: pta (GWK91_11850).
2) Acetyl phosphate <=> Acetate. ATP + Acetate <=> ADP + Acetyl phosphate (R00315, EC 2.7.2.1). Catalysed by acetate kinase: GWK91_08680.

Reaction sequence 44 (genes listed for only part of it):
1) L-Aspartate <=> 4-Phospho-L-aspartate. Reaction R00480 (dapG, GWK91_06905), as in step 1 of reaction sequence 12.
2) 4-Phospho-L-aspartate <=> L-Aspartate 4-semialdehyde. Reaction R02291 (asd), as in step 2 of reaction sequence 12.
3) L-Aspartate 4-semialdehyde <=> L-Homoserine. Reaction R01773 (GWK91_09495, GWK91_12490), as in step 3 of reaction sequence 19. Alternatively: Reaction R01775 (GWK91_09495, GWK91_12490), as in step 3 of reaction sequence 19.
4) L-Homoserine <=> O-Succinyl-L-homoserine. Succinyl-CoA + L-Homoserine <=> CoA + O-Succinyl-L-homoserine (R01777, EC 2.3.1.46). Catalysed by homoserine O-succinyltransferase/O-acetyltransferase: metA (GWK91_12525).
5) O-Succinyl-L-homoserine <=> L-Cystathionine. O-Succinyl-L-homoserine + L-Cysteine <=> L-Cystathionine + Succinate (R03260, EC 2.5.1.48). Catalysed by cystathionine gamma-synthase: GWK91_09485.
6) From the product of step 3: L-Homoserine <=> O-Phospho-L-homoserine. Reaction R01771 (GWK91_09270), as in step 4 of reaction sequence 19.
7) O-Phospho-L-homoserine <=> L-Cystathionine. Reaction R13363. No gene is listed for this step.
8) L-Cystathionine <=> L-Homocysteine. L-Cystathionine + H2O <=> L-Homocysteine + Ammonia + Pyruvate (R01286, EC 4.4.1.13). Catalysed by cysteine-S-conjugate beta-lyase: GWK91_09195.
9) L-Homocysteine <=> L-Methionine. Reaction R00946 or R04405. No gene is listed for this step.

Reaction sequence 45 (genes listed for only part of it):
1) L-Glutamate <=> L-Glutamyl-tRNA(Glu). tRNA(Glu) + L-Glutamate + ATP <=> L-Glutamyl-tRNA(Glu) + Diphosphate + AMP (R05578, EC 6.1.1.24). Catalysed by nondiscriminating glutamyl-tRNA synthetase: GWK91_13705.
2) L-Glutamyl-tRNA(Glu) <=> (S)-4-Amino-5-oxopentanoate. L-Glutamyl-tRNA(Glu) + NADPH + H+ <=> (S)-4-Amino-5-oxopentanoate + tRNA(Glu) + NADP+ (R04109, EC 1.2.1.70). Catalysed by glutamyl-tRNA reductase: GWK91_08185.
3) (S)-4-Amino-5-oxopentanoate <=> 5-Aminolevulinate. 5-Aminolevulinate <=> (S)-4-Amino-5-oxopentanoate (R02272, EC 5.4.3.8). Catalysed by glutamate-1-semialdehyde 2,1-aminomutase: GWK91_05775, hemL (GWK91_08160), GWK91_16000.
4) 5-Aminolevulinate <=> Porphobilinogen. 2 5-Aminolevulinate <=> Porphobilinogen + 2 H2O (R00036, EC 4.2.1.24). Catalysed by porphobilinogen synthase: hemB (GWK91_08165).
5) Porphobilinogen <=> Hydroxymethylbilane. 4 Porphobilinogen + H2O <=> Hydroxymethylbilane + 4 Ammonia (R00084, EC 2.5.1.61). Catalysed by hydroxymethylbilane synthase: hemC (GWK91_08175).
6) Hydroxymethylbilane <=> Uroporphyrinogen III. Reaction R03165. No gene is listed for this step.
7) Uroporphyrinogen III <=> Coproporphyrinogen III. Uroporphyrinogen III <=> Coproporphyrinogen III + 4 CO2 (R03197, EC 4.1.1.37). Catalysed by uroporphyrinogen decarboxylase: hemE (GWK91_01050).
8) Coproporphyrinogen III <=> Protoporphyrinogen IX. Reaction R03220 or R06895. No gene is listed for this step.
9) Protoporphyrinogen IX <=> Protoporphyrin. Protoporphyrinogen IX + 3 Oxygen <=> Protoporphyrin + 3 Hydrogen peroxide (R03222, EC 1.3.3.4). Catalysed by protoporphyrinogen/coproporphyrinogen III oxidase: hemY (GWK91_01060).
10) Protoporphyrin <=> Heme. Protoporphyrin + Fe2+ <=> Heme + 2 H+ (R00310, EC 4.98.1.1). Catalysed by protoporphyrin/coproporphyrin ferrochelatase: hemH (GWK91_01055).

Reaction sequence 46 (genes listed for only part of it):
1) Malonyl-[acyl-carrier protein] <=> Malonyl-[acp] methyl ester. Reaction R09543. No gene is listed for this step.
2) Malonyl-[acp] methyl ester <=> 3-Ketoglutaryl-[acp] methyl ester. Malonyl-[acp] methyl ester + Malonyl-[acyl-carrier protein] <=> 3-Ketoglutaryl-[acp] methyl ester + CO2 + Acyl-carrier protein (R10115, EC 2.3.1.179). Catalysed by 3-oxoacyl-[acyl-carrier-protein] synthase II: fabF.
3) 3-Ketoglutaryl-[acp] methyl ester <=> 3-Hydroxyglutaryl-[acp] methyl ester. 3-Ketoglutaryl-[acp] methyl ester + NADPH + H+ <=> 3-Hydroxyglutaryl-[acp] methyl ester + NADP+ (R10116, EC 1.1.1.100). Catalysed by 3-oxoacyl-[acyl-carrier protein] reductase: fabG, GWK91_04810, GWK91_05480, GWK91_06960, GWK91_08670, GWK91_10450, GWK91_15690.
4) 3-Hydroxyglutaryl-[acp] methyl ester <=> Enoylglutaryl-[acp] methyl ester. 3-Hydroxyglutaryl-[acp] methyl ester <=> Enoylglutaryl-[acp] methyl ester + H2O (R10117, EC 4.2.1.59). Catalysed by 3-hydroxyacyl-[acyl-carrier-protein] dehydratase: fabZ.
5) Enoylglutaryl-[acp] methyl ester <=> Glutaryl-[acp] methyl ester. Enoylglutaryl-[acp] methyl ester + NADPH + H+ <=> Glutaryl-[acp] methyl ester + NADP+ (R10118, EC 1.3.1.10). Catalysed by enoyl-[acyl-carrier protein] reductase I: fabI.
6) Glutaryl-[acp] methyl ester <=> 3-Ketopimeloyl-[acp] methyl ester. Glutaryl-[acp] methyl ester + Malonyl-[acyl-carrier protein] <=> 3-Ketopimeloyl-[acp] methyl ester + CO2 + Acyl-carrier protein (R10119, EC 2.3.1.179). Catalysed by 3-oxoacyl-[acyl-carrier-protein] synthase II: fabF.
7) 3-Ketopimeloyl-[acp] methyl ester <=> 3-Hydroxypimeloyl-[acp] methyl ester. 3-Ketopimeloyl-[acp] methyl ester + NADPH + H+ <=> 3-Hydroxypimeloyl-[acp] methyl ester + NADP+ (R10120, EC 1.1.1.100). Catalysed by 3-oxoacyl-[acyl-carrier protein] reductase: fabG, GWK91_04810, GWK91_05480, GWK91_06960, GWK91_08670, GWK91_10450, GWK91_15690.
8) 3-Hydroxypimeloyl-[acp] methyl ester <=> Enoylpimeloyl-[acp] methyl ester. 3-Hydroxypimeloyl-[acp] methyl ester <=> Enoylpimeloyl-[acp] methyl ester + H2O (R10121, EC 4.2.1.59). Catalysed by 3-hydroxyacyl-[acyl-carrier-protein] dehydratase: fabZ.
9) Enoylpimeloyl-[acp] methyl ester <=> Pimeloyl-[acyl-carrier protein] methyl ester. Enoylpimeloyl-[acp] methyl ester + NADPH + H+ <=> Pimeloyl-[acyl-carrier protein] methyl ester + NADP+ (R10122, EC 1.3.1.10). Catalysed by enoyl-[acyl-carrier protein] reductase I: fabI.
10) Pimeloyl-[acyl-carrier protein] methyl ester <=> Pimeloyl-[acyl-carrier protein]. Reaction R09725. No gene is listed for this step.

Reaction sequence 47 (genes listed for only part of it):
1) L-Glutamyl-tRNA(Glu) <=> (S)-4-Amino-5-oxopentanoate. Reaction R04109 (GWK91_08185), as in step 2 of reaction sequence 45.
2) (S)-4-Amino-5-oxopentanoate <=> 5-Aminolevulinate. Reaction R02272 (GWK91_05775, hemL, GWK91_16000), as in step 3 of reaction sequence 45.
3) 5-Aminolevulinate <=> Porphobilinogen. Reaction R00036 (hemB), as in step 4 of reaction sequence 45.
4) Porphobilinogen <=> Hydroxymethylbilane. Reaction R00084 (hemC), as in step 5 of reaction sequence 45.
5) Hydroxymethylbilane <=> Uroporphyrinogen III. Reaction R03165. No gene is listed for this step.
6) Uroporphyrinogen III <=> Coproporphyrinogen III. Reaction R03197 (hemE), as in step 7 of reaction sequence 45.
7) Coproporphyrinogen III <=> Coproporphyrin III. Coproporphyrinogen III + 3 Oxygen <=> Coproporphyrin III + 3 Hydrogen peroxide (R04178, EC 1.3.3.15). Catalysed by protoporphyrinogen/coproporphyrinogen III oxidase: hemY.
8) Coproporphyrin III <=> Fe-coproporphyrin III. Fe-coproporphyrin III + 2 H+ <=> Coproporphyrin III + Fe2+ (R11329, EC 4.99.1.9). Catalysed by protoporphyrin/coproporphyrin ferrochelatase: hemH.
9) Fe-coproporphyrin III <=> Heme. Fe-coproporphyrin III + 2 Hydrogen peroxide <=> Heme + 2 CO2 + 4 H2O (R11522, EC 1.3.98.5). Catalysed by hydrogen peroxide-dependent heme synthase: GWK91_11855.

Reaction sequence 48:
1) Sulfur-carrier protein <=> Adenylyl-[sulfur-carrier protein]. Sulfur-carrier protein + ATP <=> Adenylyl-[sulfur-carrier protein] + Diphosphate (R07459, EC 2.7.7.73). Catalysed by sulfur carrier protein ThiS adenylyltransferase: GWK91_05225.
2) Adenylyl-[sulfur-carrier protein] <=> Thiocarboxy-[sulfur-carrier protein]. [Enzyme]-S-sulfanylcysteine + Adenylyl-[sulfur-carrier protein] + Reduced acceptor <=> AMP + Thiocarboxy-[sulfur-carrier protein] + [Enzyme]-cysteine + Acceptor (R07461, EC 2.8.1.4). Catalysed by tRNA uracil 4-sulfurtransferase: thiI (GWK91_08720).
3) New starting compound: Glycine <=> Iminoglycine. Glycine + Oxygen <=> Iminoglycine + Hydrogen peroxide (R07463, EC 1.4.3.19). Catalysed by glycine oxidase: thiO (GWK91_05240).

This pathway is Metabolic pathways - Virgibacillus sp. MSP4-1.
KEGG pathway vim01100
